Reactions with no subsystem in an organism or community that the file does not name (part 99 of 162)
Subsystem of consensus_com (YunliEricHsieh/IMIC), a genome-scale metabolic model of an organism or community that the file does not name. It holds 46886 reactions and 11786 genes.

27363. MNXR152269_c12
   MNXM1106067 + MNXM1104702 → MNXM1104754 + MNXM1106068  (cytosol_12)
   Genes: HLV32_RS04570

27364. MNXR152269_c12_r
   MNXM1104754 + MNXM1106068 → MNXM1106067 + MNXM1104702  (cytosol_12)
   Genes: HLV32_RS04570

27365. MNXR152275_c12
   MNXM1104702 → H2O + MNXM733484  (cytosol_12)
   Genes: HLV32_RS03440

27366. MNXR190084_c12
   MNXM726339 + MNXM1104702 → H2O + MNXM3379  (cytosol_12)
   Genes: HLV32_RS02685

27367. MNXR152409_c12
   MNXM1104702 + MNXM738738 → MNXM1102128 + MNXM728288  (cytosol_12)
   Genes: HLV32_RS11690

27368. MNXR189886_c12_r
   MNXM1 + MNXM1105881 + MNXM1102128 → H2O + MNXM1104529  (cytosol_12)
   Genes: HLV32_RS00950 or HLV32_RS03450

27369. MNXR146642_c12
   MNXM1104529 → MNXM1100890  (cytosol_12)
   Genes: HLV32_RS04565

27370. MNXR152243_c12
   H2O + 30 MNXM1104702 + 30 MNXM1100890 → 30 MNXM1 + 30 MNXM1104823 + 30 MNXM1102128 + MNXM5305  (cytosol_12)
   Genes: HLV32_RS05920 and HLV32_RS05925

27371. MNXR188974_c12_r
   MNXM40333 + MNXM1102128 → MNXM3 + MNXM1104823  (cytosol_12)
   Genes: HLV32_RS04460 or HLV32_RS04635

27372. MNXR152243_c12_r
   30 MNXM1 + 30 MNXM1104823 + 30 MNXM1102128 + MNXM5305 → H2O + 30 MNXM1104702 + 30 MNXM1100890  (cytosol_12)
   Genes: HLV32_RS05920 and HLV32_RS05925

27373. MNXR146642_c12_r
   MNXM1100890 → MNXM1104529  (cytosol_12)
   Genes: HLV32_RS04565

27374. MNXR151539_c12
   MNXM1104529 → MNXM1101258  (cytosol_12)
   Genes: HLV32_RS00950

27375. MNXR152324_c12
   H2O + MNXM1101258 → MNXM1105881 + MNXM1102128  (cytosol_12)
   Genes: HLV32_RS00950

27376. MNXR151860_c12_r
   MNXM1102128 + MNXM739669 → MNXM1104529 + MNXM732762  (cytosol_12)
   Genes: HLV32_RS00265

27377. MNXR151860_c12
   MNXM1104529 + MNXM732762 → MNXM1102128 + MNXM739669  (cytosol_12)
   Genes: HLV32_RS00265

27378. MNXR146661_c12_r
   MNXM1102128 + MNXM728115 → MNXM1104529 + MNXM732171  (cytosol_12)
   Genes: HLV32_RS00265

27379. MNXR146661_c12
   MNXM1104529 + MNXM732171 → MNXM1102128 + MNXM728115  (cytosol_12)
   Genes: HLV32_RS00265

27380. MNXR148750_c12_r
   MNXM1102128 + MNXM1888 → MNXM1104754 + MNXM741363  (cytosol_12)
   Genes: HLV32_RS11695

27381. MNXR152409_c12_r
   MNXM1102128 + MNXM728288 → MNXM1104702 + MNXM738738  (cytosol_12)
   Genes: HLV32_RS11690

27382. MNXR152177_c12
   MNXM1104702 + MNXM738094 → MNXM1102128 + MNXM738097  (cytosol_12)
   Genes: HLV32_RS02335

27383. MNXR136303_c12_r
   24 MNXM1102128 + MNXM8989 → 24 MNXM1104529 + MNXM5882  (cytosol_12)
   Genes: HLV32_RS00180

27384. MNXR152763_c12
   MNXM1104529 + MNXM733032 → MNXM1104823 + MNXM1101902  (cytosol_12)
   Genes: HLV32_RS00180

27385. MNXR151999_c12
   MNXM1101258 + MNXM1101902 → MNXM1102128 + MNXM2843  (cytosol_12)
   Genes: HLV32_RS05935

27386. MNXR151999_c12_r
   MNXM1102128 + MNXM2843 → MNXM1101258 + MNXM1101902  (cytosol_12)
   Genes: HLV32_RS05935

27387. MNXR151539_c12_r
   MNXM1101258 → MNXM1104529  (cytosol_12)
   Genes: HLV32_RS00950

27388. MNXR136303_c12
   24 MNXM1104529 + MNXM5882 → 24 MNXM1102128 + MNXM8989  (cytosol_12)
   Genes: HLV32_RS00180

27389. MNXR136310_c12_r
   24 MNXM1102128 + MNXM8312 → 24 MNXM1104529 + MNXM5623  (cytosol_12)
   Genes: HLV32_RS00180

27390. MNXR136310_c12
   24 MNXM1104529 + MNXM5623 → 24 MNXM1102128 + MNXM8312  (cytosol_12)
   Genes: HLV32_RS00180

27391. MNXR136309_c12_r
   24 MNXM1102128 + MNXM8772 → 24 MNXM1104529 + MNXM5794  (cytosol_12)
   Genes: HLV32_RS00180

27392. MNXR136309_c12
   24 MNXM1104529 + MNXM5794 → 24 MNXM1102128 + MNXM8772  (cytosol_12)
   Genes: HLV32_RS00180

27393. MNXR136305_c12_r
   24 MNXM1102128 + MNXM9122 → 24 MNXM1104529 + MNXM5933  (cytosol_12)
   Genes: HLV32_RS00180

27394. MNXR136305_c12
   24 MNXM1104529 + MNXM5933 → 24 MNXM1102128 + MNXM9122  (cytosol_12)
   Genes: HLV32_RS00180

27395. MNXR136311_c12_r
   24 MNXM1102128 + MNXM8765 → 24 MNXM1104529 + MNXM5793  (cytosol_12)
   Genes: HLV32_RS00180

27396. MNXR136311_c12
   24 MNXM1104529 + MNXM5793 → 24 MNXM1102128 + MNXM8765  (cytosol_12)
   Genes: HLV32_RS00180

27397. MNXR152177_c12_r
   MNXM1102128 + MNXM738097 → MNXM1104702 + MNXM738094  (cytosol_12)
   Genes: HLV32_RS02335

27398. MNXR136304_c12_r
   24 MNXM1102128 + MNXM8894 → 24 MNXM1104529 + MNXM5827  (cytosol_12)
   Genes: HLV32_RS00180

27399. MNXR146649_c12
   MNXM1 + MNXM1104529 + MNXM728567 → MNXM740696 + MNXM1107761  (cytosol_12)
   Genes: HLV32_RS11165 and HLV32_RS04795

27400. MNXR151279_c12_r
   MNXM740696 + MNXM737416 → MNXM1 + MNXM728548 + MNXM734522  (cytosol_12)

27401. MNXR188594_c12
   MNXM1 + MNXM1103557 → MNXM13 + MNXM1104823  (cytosol_12)
   Genes: HLV32_RS08715

27402. MNXR103098_c12
   MNXM1 + MNXM730898 → MNXM13 + MNXM373  (cytosol_12)
   Genes: HLV32_RS10450 or HLV32_RS10445

27403. MNXR190696_c12
   MNXM1 + MNXM3 + MNXM373 → MNXM11 + MNXM1104543  (cytosol_12)
   Genes: HLV32_RS01030

27404. MNXR190944_c12
   MNXM3 + MNXM1104543 → MNXM1 + MNXM40333 + MNXM727276  (cytosol_12)
   Genes: HLV32_RS01090 or HLV32_RS11975

27405. MNXR151441_c12
   MNXM1 + MNXM737312 → H2O + MNXM13 + MNXM730221  (cytosol_12)
   Genes: HLV32_RS01530

27406. MNXR140524_c12
   MNXM76 + MNXM730221 → MNXM741664 + MNXM153  (cytosol_12)
   Genes: HLV32_RS00160

27407. MNXR105000_c12_r
   MNXM741173 + MNXM153 → MNXM20 + MNXM76  (cytosol_12)
   Genes: HLV32_RS09845

27408. MNXR148082_c12
   MNXM20 + MNXM733010 → MNXM741173 + MNXM894  (cytosol_12)

27409. MNXR145008_c12
   MNXM3 + MNXM741173 + MNXM118 → MNXM1 + MNXM40333 + MNXM9 + MNXM731265  (cytosol_12)

27410. MNXR103371_c12
   MNXM1 + MNXM40333 + MNXM73 → MNXM3 + MNXM23  (cytosol_12)
   Genes: HLV32_RS08965

27411. MNXR103107_c12
   MNXM3 + MNXM9 + MNXM23 → MNXM1 + MNXM11 + MNXM728294 + MNXM73  (cytosol_12)
   Genes: HLV32_RS09285

27412. MNXR146882_c12
   MNXM1 + MNXM9 + MNXM23 + MNXM735438 → MNXM732620 + MNXM280 + MNXM13  (cytosol_12)
   Genes: HLV32_RS00835

27413. MNXR189722_c12
   MNXM732620 + MNXM738804 → H2O + MNXM1106044  (cytosol_12)
   Genes: HLV32_RS05735

27414. MNXR145591_c12
   MNXM741334 + MNXM1106044 → H2O + MNXM729076 + MNXM738804  (cytosol_12)
   Genes: HLV32_RS05735 or HLV32_RS08555

27415. MNXR188373_c12
   H2O + MNXM3 + MNXM738804 → MNXM9 + MNXM11 + MNXM1102072  (cytosol_12)
   Genes: HLV32_RS09230

27416. MNXR190674_c12
   MNXM1102072 + MNXM2178 → MNXM1 + MNXM1102167 + MNXM509  (cytosol_12)
   Genes: HLV32_RS10985

27417. MNXR190611_c12
   H2O + MNXM1102167 → MNXM1105760 + MNXM123  (cytosol_12)

27418. MNXR190591_c12
   H2O + MNXM1105760 → MNXM168 + MNXM1108051  (cytosol_12)
   Genes: HLV32_RS10780

27419. MNXR173048_c12_r
   MNXM158 + MNXM1108051 → H2O + MNXM1103104  (cytosol_12)
   Genes: HLV32_RS03150

27420. MNXR188988_c12
   MNXM1103553 + MNXM1103104 → MNXM1 + MNXM1103285 + MNXM1104823  (cytosol_12)
   Genes: HLV32_RS06470

27421. MNXR188119_c12_r
   MNXM40333 + MNXM1103285 → MNXM3 + MNXM1101285  (cytosol_12)
   Genes: HLV32_RS02740

27422. MNXR95444_c12
   MNXM3 → MNXM11 + MNXM243  (cytosol_12)
   Genes: HLV32_RS00645 or HLV32_RS05860 or HLV32_RS09065

27423. MNXR95886_c12
   H2O + MNXM243 → MNXM1 + MNXM728294  (cytosol_12)
   Genes: HLV32_RS10910

27424. MNXR146404_c12
   MNXM1 + MNXM20 + MNXM799 → MNXM13 + MNXM730931  (cytosol_12)

27425. MNXR150167_c12
   MNXM730931 → MNXM23 + MNXM727527  (cytosol_12)
   Genes: HLV32_RS09800

27426. MNXR102428_c12
   MNXM1 + MNXM23 + MNXM256 → MNXM13 + MNXM1705  (cytosol_12)
   Genes: HLV32_RS00960 and HLV32_RS00955

27427. MNXR145928_c12
   MNXM1024 + MNXM1705 → MNXM256 + MNXM730605  (cytosol_12)
   Genes: HLV32_RS00955 and HLV32_RS00960

27428. MNXR154210_c12
   MNXM1103847 + MNXM256 → MNXM23 + MNXM148281  (cytosol_12)

27429. MNXR154211_c12
   MNXM148281 + MNXM1024 → MNXM256 + MNXM730606  (cytosol_12)
   Genes: HLV32_RS00960 and HLV32_RS00955

27430. MNXR110598_c12
   MNXM256 + MNXM186 → MNXM739946 + MNXM1108350  (cytosol_12)
   Genes: HLV32_RS02925

27431. MNXR110599_c12
   MNXM736417 + MNXM1108350 → MNXM256 + MNXM460  (cytosol_12)
   Genes: HLV32_RS02925

27432. MNXR143595_c12
   MNXM256 + MNXM733314 → MNXM1104056 + MNXM1108350  (cytosol_12)
   Genes: HLV32_RS02925

27433. MNXR189826_c12
   MNXM3 + MNXM1104056 → MNXM1 + MNXM728294 + MNXM1104453  (cytosol_12)
   Genes: HLV32_RS02690 or HLV32_RS10795

27434. MNXR152885_c12
   MNXM1104453 + MNXM736126 → MNXM1 + MNXM11 + MNXM1103365  (cytosol_12)
   Genes: HLV32_RS02945

27435. MNXR189171_c12_r
   MNXM737340 + MNXM1103365 → MNXM1104647  (cytosol_12)
   Genes: HLV32_RS00935

27436. MNXR189171_c12
   MNXM1104647 → MNXM737340 + MNXM1103365  (cytosol_12)
   Genes: HLV32_RS00935

27437. MNXR153121_c12
   MNXM737340 + MNXM889 → MNXM732988  (cytosol_12)

27438. MNXR153119_c12
   MNXM1104774 + MNXM732988 → MNXM25 + MNXM733506  (cytosol_12)

27439. MNXR153119_c12_r
   MNXM25 + MNXM733506 → MNXM1104774 + MNXM732988  (cytosol_12)

27440. MNXR188864_c12
   MNXM1 + MNXM738702 + MNXM1104774 → MNXM5 + MNXM727276 + MNXM172  (cytosol_12)

27441. MNXR145015_c12
   MNXM1 + MNXM738702 + MNXM172 → MNXM5 + MNXM728793  (cytosol_12)
   Genes: HLV32_RS06770 or HLV32_RS10645

27442. MNXR107158_c12
   MNXM5 + MNXM740330 → MNXM1 + MNXM738702 + MNXM461  (cytosol_12)
   Genes: HLV32_RS02545 or HLV32_RS10415

27443. MNXR104378_c12
   MNXM1 + MNXM738702 + MNXM611 → MNXM5 + MNXM602  (cytosol_12)
   Genes: HLV32_RS01565

27444. MNXR192036_c12
   MNXM5 + MNXM736685 → MNXM1 + MNXM738702 + MNXM1137670  (cytosol_12)
   Genes: HLV32_RS02545 or HLV32_RS10415

27445. MNXR134274_c12_r
   MNXM1137670 → MNXM1105026  (cytosol_12)
   Genes: HLV32_RS06840

27446. MNXR134274_c12
   MNXM1105026 → MNXM1137670  (cytosol_12)
   Genes: HLV32_RS06840

27447. MNXR157985_c12_r
   MNXM1137670 → MNXM1105027  (cytosol_12)
   Genes: HLV32_RS05645

27448. MNXR191843_c12
   MNXM1105027 → MNXM1105810  (cytosol_12)
   Genes: HLV32_RS07475

27449. MNXR99591_c12_r
   MNXM1105858 + MNXM1105810 → H2O + MNXM448  (cytosol_12)
   Genes: HLV32_RS01975

27450. MNXR99591_c12
   H2O + MNXM448 → MNXM1105858 + MNXM1105810  (cytosol_12)
   Genes: HLV32_RS01975

27451. MNXR191975_c12
   MNXM1105858 → MNXM1107898  (cytosol_12)
   Genes: HLV32_RS09025

27452. MNXR173115_c12
   MNXM1101474 + MNXM1107898 → MNXM1 + MNXM1106095 + MNXM1102128  (cytosol_12)
   Genes: HLV32_RS08970

27453. MNXR136308_c12_r
   24 MNXM1102128 + MNXM8777 → 24 MNXM1104529 + MNXM5797  (cytosol_12)
   Genes: HLV32_RS00180

27454. MNXR136304_c12
   24 MNXM1104529 + MNXM5827 → 24 MNXM1102128 + MNXM8894  (cytosol_12)
   Genes: HLV32_RS00180

27455. MNXR136308_c12
   24 MNXM1104529 + MNXM5797 → 24 MNXM1102128 + MNXM8777  (cytosol_12)
   Genes: HLV32_RS00180

27456. MNXR153519_c12
   MNXM1106095 → MNXM77 + MNXM739946  (cytosol_12)
   Genes: HLV32_RS04110

27457. MNXR191943_c12
   MNXM8 + MNXM9 + MNXM739946 → MNXM1 + MNXM10 + MNXM1108073  (cytosol_12)
   Genes: HLV32_RS10865

27458. MNXR192072_c12
   MNXM1 + MNXM10 + MNXM1108175 → MNXM8 + MNXM1233  (cytosol_12)
   Genes: HLV32_RS02545 or HLV32_RS10415

27459. MNXR173149_c12_r
   MNXM8 + MNXM1233 → MNXM1 + MNXM10 + MNXM112  (cytosol_12)
   Genes: HLV32_RS02545 or HLV32_RS10415

27460. MNXR112661_c12
   MNXM1 + MNXM10 + MNXM10331 → MNXM8 + MNXM14287  (cytosol_12)
   Genes: HLV32_RS06770

27461. MNXR157516_c12
   H2O + MNXM8 + MNXM736226 → 2 MNXM1 + MNXM10 + MNXM1107694  (cytosol_12)

27462. MNXR116968_c12
   MNXM1 + MNXM10 + MNXM166689 → MNXM8 + MNXM18754  (cytosol_12)
   Genes: HLV32_RS02545 or HLV32_RS07465 or HLV32_RS07765 or HLV32_RS07610 or HLV32_RS08420 or HLV32_RS10415

27463. MNXR116968_c12_r
   MNXM8 + MNXM18754 → MNXM1 + MNXM10 + MNXM166689  (cytosol_12)
   Genes: HLV32_RS02545 or HLV32_RS07465 or HLV32_RS07765 or HLV32_RS07610 or HLV32_RS08420 or HLV32_RS10415

27464. MNXR145013_c12
   MNXM1 + MNXM10 + MNXM172 → MNXM8 + MNXM728793  (cytosol_12)
   Genes: HLV32_RS06770 or HLV32_RS10645

27465. MNXR145013_c12_r
   MNXM8 + MNXM728793 → MNXM1 + MNXM10 + MNXM172  (cytosol_12)
   Genes: HLV32_RS06770 or HLV32_RS10645

27466. rxn90018_c12
   MNXM1 + MNXM10 + 2 MNXM5 + 2 MNXM169 → MNXM8 + 2 MNXM738702 + 2 MNXM178  (cytosol_12)
   Genes: HLV32_RS10230

27467. MNXR159749_c12
   H2O + MNXM738702 → MNXM1093419  (cytosol_12)
   Genes: none (spontaneous)

27468. MNXR159752_c12
   MNXM1093419 → MNXM1093420  (cytosol_12)
   Genes: HLV32_RS05540

27469. MNXR159752_c12_r
   MNXM1093420 → MNXM1093419  (cytosol_12)
   Genes: HLV32_RS05540

27470. MNXR104650_c12
   5 MNXM1 + 3 MNXM738702 + MNXM726339 → 3 H2O + 3 MNXM5 + MNXM124865  (cytosol_12)
   Genes: HLV32_RS03345

27471. MNXR152923_c12
   MNXM124865 + MNXM739518 → MNXM1 + MNXM26 + MNXM123  (cytosol_12)
   Genes: HLV32_RS10945

27472. MNXR97019_c12
   MNXM123 + MNXM737787 → H2O + MNXM319  (cytosol_12)
   Genes: HLV32_RS10950

27473. MNXR97012_c12
   H2O + MNXM319 → MNXM159 + MNXM729302 + MNXM738068  (cytosol_12)
   Genes: HLV32_RS10945

27474. MNXR188559_c12
   MNXM159 + MNXM727276 → MNXM39 + MNXM1106156  (cytosol_12)
   Genes: HLV32_RS05620

27475. MNXR188623_c12
   MNXM9 + MNXM1106156 → MNXM727276 + MNXM1499  (cytosol_12)
   Genes: HLV32_RS08815

27476. MNXR188441_c12
   MNXM8 + MNXM727276 + MNXM244 → MNXM10 + MNXM1104266 + MNXM13  (cytosol_12)

27477. MNXR95728_c12
   MNXM1 + MNXM10 + MNXM1017 → MNXM8 + MNXM3230  (cytosol_12)
   Genes: HLV32_RS05100

27478. MNXR100060_c12
   H2O + MNXM8 + MNXM734590 → 2 MNXM1 + MNXM10 + MNXM222  (cytosol_12)
   Genes: HLV32_RS12980

27479. MNXR134937_c12
   MNXM1 + MNXM10 + MNXM8210 → MNXM8 + MNXM8209  (cytosol_12)
   Genes: HLV32_RS02995

27480. MNXR157533_c12
   MNXM8 + MNXM1093004 → MNXM216 + MNXM1093002  (cytosol_12)

27481. MNXR157537_c12
   H2O + MNXM1093002 → MNXM1 + MNXM1104545 + MNXM1093004  (cytosol_12)
   Genes: HLV32_RS09610

27482. MNXR152012_c12
   H2O + MNXM1104545 → 2 MNXM1 + MNXM728294 + MNXM1104056  (cytosol_12)
   Genes: HLV32_RS03240 or HLV32_RS10770 or HLV32_RS10915

27483. MNXR143581_c12
   MNXM1104056 + MNXM5511 → MNXM733314 + MNXM5412  (cytosol_12)
   Genes: HLV32_RS02925

27484. MNXR143581_c12_r
   MNXM733314 + MNXM5412 → MNXM1104056 + MNXM5511  (cytosol_12)
   Genes: HLV32_RS02925

27485. MNXR189820_c12_r
   MNXM1104056 → MNXM1103205  (cytosol_12)
   Genes: HLV32_RS11025

27486. MNXR111790_c12
   MNXM1103205 + MNXM1993 → MNXM9 + MNXM6921  (cytosol_12)
   Genes: HLV32_RS05150

27487. MNXR111792_c12
   MNXM3 + MNXM6921 → MNXM40333 + MNXM6123  (cytosol_12)
   Genes: HLV32_RS06470

27488. MNXR146314_c12
   MNXM40333 + MNXM741334 → H2O + MNXM729076 + MNXM735047  (cytosol_12)
   Genes: HLV32_RS01920 or (HLV32_RS08160 and HLV32_RS08155)

27489. MNXR101940_c12
   MNXM3 + MNXM735047 → MNXM40333 + MNXM286  (cytosol_12)
   Genes: HLV32_RS02680

27490. MNXR95454_c12
   MNXM286 + MNXM432 → 2 MNXM735047  (cytosol_12)
   Genes: HLV32_RS04940

27491. MNXR97145_c12
   MNXM1 + MNXM73 + MNXM735047 → MNXM23 + MNXM286  (cytosol_12)
   Genes: HLV32_RS08965

27492. MNXR103140_c12
   H2O + MNXM3 + MNXM23 → 3 MNXM1 + MNXM9 + MNXM728294 + MNXM73  (cytosol_12)

27493. MNXR162774_c12
   MNXM1 + MNXM9 + MNXM741334 + MNXM289 → H2O + MNXM280 + MNXM729076 + MNXM1094294  (cytosol_12)

27494. MNXR104843_c12
   MNXM1 + MNXM1492 → MNXM13 + MNXM1697  (cytosol_12)

27495. MNXR188922_c12
   MNXM1 + MNXM1101289 + MNXM960 → MNXM11 + MNXM662  (cytosol_12)
   Genes: HLV32_RS00905 or HLV32_RS02715

27496. MNXR104907_c12
   MNXM3 + MNXM662 → MNXM40333 + MNXM256  (cytosol_12)

27497. MNXR145675_c12
   MNXM1 + MNXM732866 + MNXM256 → MNXM13 + MNXM739354  (cytosol_12)
   Genes: HLV32_RS00960 and HLV32_RS00955

27498. MNXR142260_c12
   MNXM1024 + MNXM739354 → MNXM256 + MNXM740145  (cytosol_12)
   Genes: HLV32_RS00960 and HLV32_RS00955

27499. MNXR145679_c12
   MNXM1 + MNXM256 + MNXM404 → MNXM13 + MNXM739428  (cytosol_12)
   Genes: HLV32_RS00960 and HLV32_RS00955

27500. MNXR144603_c12
   MNXM1024 + MNXM739428 → MNXM256 + MNXM730790  (cytosol_12)
   Genes: HLV32_RS00960 and HLV32_RS00955

27501. MNXR145677_c12
   MNXM1 + MNXM1103447 + MNXM256 → MNXM13 + MNXM739352  (cytosol_12)
   Genes: HLV32_RS00960 and HLV32_RS00955

27502. MNXR142264_c12
   MNXM1024 + MNXM739352 → MNXM256 + MNXM738205  (cytosol_12)
   Genes: HLV32_RS00960 and HLV32_RS00955

27503. MNXR154211_c12_r
   MNXM256 + MNXM730606 → MNXM148281 + MNXM1024  (cytosol_12)
   Genes: HLV32_RS00960 and HLV32_RS00955

27504. MNXR145926_c12
   MNXM1 + MNXM23 + MNXM1024 → MNXM13 + MNXM730605  (cytosol_12)
   Genes: HLV32_RS00960 and HLV32_RS00955

27505. MNXR189782_c12
   MNXM727276 + MNXM730605 → MNXM1104266 + MNXM1277  (cytosol_12)
   Genes: HLV32_RS00965

27506. MNXR190496_c12
   MNXM1104266 + MNXM1106156 → MNXM727276 + MNXM1104585  (cytosol_12)
   Genes: HLV32_RS04360

27507. MNXR190496_c12_r
   MNXM727276 + MNXM1104585 → MNXM1104266 + MNXM1106156  (cytosol_12)
   Genes: HLV32_RS04360

27508. MNXR190501_c12
   MNXM1104266 + MNXM1093479 → MNXM727276 + MNXM1104685  (cytosol_12)
   Genes: HLV32_RS04360

27509. MNXR188798_c12
   MNXM1 + MNXM738702 + MNXM1104685 → MNXM5 + MNXM4928  (cytosol_12)
   Genes: HLV32_RS11155

27510. MNXR188798_c12_r
   MNXM5 + MNXM4928 → MNXM1 + MNXM738702 + MNXM1104685  (cytosol_12)
   Genes: HLV32_RS11155

27511. MNXR190501_c12_r
   MNXM727276 + MNXM1104685 → MNXM1104266 + MNXM1093479  (cytosol_12)
   Genes: HLV32_RS04360

27512. MNXR108502_c12
   MNXM1 + MNXM1104266 + MNXM733969 → MNXM26 + MNXM725881  (cytosol_12)
   Genes: HLV32_RS06770

27513. MNXR148736_c12
   MNXM3 + MNXM26 + MNXM162949 → MNXM1 + MNXM11 + MNXM728294 + MNXM727672  (cytosol_12)
   Genes: HLV32_RS00070

27514. MNXR195387_c12
   MNXM1 + 8 MNXM83 + MNXM1103344 → 8 MNXM11 + MNXM1137672  (cytosol_12)
   Genes: HLV32_RS04645 or (HLV32_RS02810 and HLV32_RS04645)

27515. MNXR146667_c12
   H2O + MNXM1137672 → MNXM1 + MNXM9 + MNXM733031  (cytosol_12)
   Genes: HLV32_RS01360 or HLV32_RS09750

27516. MNXR105091_c12
   H2O + 2 MNXM1 + MNXM733673 → MNXM69 + 2 MNXM729302 + MNXM13  (cytosol_12)

27517. MNXR100304_c12
   H2O + MNXM8 + MNXM69 → 2 MNXM1 + MNXM10 + MNXM291  (cytosol_12)
   Genes: HLV32_RS09270

27518. MNXR134941_c12
   MNXM1 + MNXM10 + MNXM8027 → MNXM8 + MNXM8026  (cytosol_12)
   Genes: HLV32_RS02995

27519. MNXR189219_c12
   H2O + MNXM8 + MNXM1105765 → 2 MNXM1 + MNXM10 + MNXM1107695  (cytosol_12)

27520. MNXR134931_c12
   MNXM1 + MNXM10 + MNXM8197 → MNXM8 + MNXM8195  (cytosol_12)
   Genes: HLV32_RS02995

27521. MNXR145064_c12
   MNXM8 + MNXM731248 → MNXM1 + MNXM10 + MNXM731056  (cytosol_12)

27522. MNXR134934_c12
   MNXM1 + MNXM10 + MNXM8015 → MNXM8 + MNXM6636  (cytosol_12)
   Genes: HLV32_RS02995

27523. MNXR100587_c12
   H2O + 2 MNXM8 + MNXM1281 → 3 MNXM1 + 2 MNXM10 + MNXM1107769  (cytosol_12)

27524. MNXR134932_c12
   MNXM1 + MNXM10 + MNXM8220 → MNXM8 + MNXM8218  (cytosol_12)
   Genes: HLV32_RS02995

27525. MNXR100668_c12
   MNXM8 + MNXM734596 → MNXM1 + MNXM10 + MNXM726805  (cytosol_12)
   Genes: HLV32_RS03670

27526. MNXR134947_c12
   MNXM1 + MNXM10 + MNXM8025 → MNXM8 + MNXM8023  (cytosol_12)
   Genes: HLV32_RS02995

27527. MNXR145262_c12
   H2O + MNXM8 + MNXM732487 → MNXM1 + MNXM10 + MNXM174  (cytosol_12)
   Genes: HLV32_RS10215 or HLV32_RS10220 or HLV32_RS10115

27528. MNXR134940_c12
   MNXM1 + MNXM10 + MNXM8019 → MNXM8 + MNXM6644  (cytosol_12)
   Genes: HLV32_RS02995

27529. MNXR188253_c12
   H2O + MNXM8 + MNXM1101868 → MNXM1 + MNXM10 + MNXM1104385  (cytosol_12)
   Genes: HLV32_RS09280 or HLV32_RS11790

27530. MNXR134945_c12
   MNXM1 + MNXM10 + MNXM8005 → MNXM8 + MNXM8006  (cytosol_12)
   Genes: HLV32_RS02995

27531. MNXR100878_c12
   MNXM8 + MNXM741109 → MNXM1 + MNXM10 + MNXM1602  (cytosol_12)
   Genes: HLV32_RS09760

27532. MNXR134943_c12
   MNXM1 + MNXM10 + MNXM8196 → MNXM8 + MNXM8194  (cytosol_12)
   Genes: HLV32_RS02995

27533. MNXR101009_c12
   MNXM8 + MNXM490899 + MNXM909 → MNXM1 + MNXM10 + MNXM1093274  (cytosol_12)

27534. MNXR101009_c12_r
   MNXM1 + MNXM10 + MNXM1093274 → MNXM8 + MNXM490899 + MNXM909  (cytosol_12)

27535. MNXR146396_c12
   2 MNXM490899 + MNXM732925 → MNXM1 + MNXM726339 + MNXM738068 + MNXM729383  (cytosol_12)

27536. MNXR105140_c12
   4 MNXM1 + MNXM414 → 4 MNXM13 + MNXM735625  (cytosol_12)

27537. MNXR188377_c12
   MNXM1 + MNXM1106093 → MNXM1104266 + MNXM13  (cytosol_12)
   Genes: HLV32_RS11150

27538. MNXR190505_c12
   MNXM1104266 + MNXM1104283 → MNXM727276 + MNXM1104713  (cytosol_12)
   Genes: HLV32_RS04360

27539. MNXR190505_c12_r
   MNXM727276 + MNXM1104713 → MNXM1104266 + MNXM1104283  (cytosol_12)
   Genes: HLV32_RS04360

27540. MNXR108580_c12
   MNXM1 + MNXM1104266 + MNXM1101251 → MNXM26 + MNXM3159  (cytosol_12)
   Genes: HLV32_RS06770

27541. MNXR152930_c12_r
   MNXM1 + MNXM26 + MNXM319 → MNXM738068 + MNXM739518  (cytosol_12)
   Genes: HLV32_RS10945

27542. MNXR152930_c12
   MNXM738068 + MNXM739518 → MNXM1 + MNXM26 + MNXM319  (cytosol_12)
   Genes: HLV32_RS10945

27543. MNXR105305_c12
   MNXM1 + MNXM1093495 → MNXM13 + MNXM20  (cytosol_12)
   Genes: HLV32_RS09760

27544. MNXR190730_c12
   MNXM20 + MNXM728337 → MNXM1103447 + MNXM741173  (cytosol_12)
   Genes: HLV32_RS07125

27545. MNXR188589_c12
   MNXM8 + MNXM1103447 + MNXM727276 → MNXM10 + MNXM13 + MNXM1105985  (cytosol_12)

27546. MNXR134939_c12
   MNXM1 + MNXM10 + MNXM8011 → MNXM8 + MNXM8010  (cytosol_12)
   Genes: HLV32_RS02995

27547. MNXR101037_c12
   MNXM8 + MNXM731834 → MNXM1 + MNXM10 + MNXM23  (cytosol_12)
   Genes: HLV32_RS12095

27548. MNXR134933_c12
   MNXM1 + MNXM10 + MNXM8004 → MNXM8 + MNXM8003  (cytosol_12)
   Genes: HLV32_RS02995

27549. MNXR101040_c12
   MNXM8 + MNXM731835 → MNXM1 + MNXM10 + MNXM23  (cytosol_12)
   Genes: HLV32_RS07120 or HLV32_RS09270 or HLV32_RS10625

27550. MNXR134938_c12
   MNXM1 + MNXM10 + MNXM8226 → MNXM8 + MNXM8225  (cytosol_12)
   Genes: HLV32_RS02995

27551. MNXR191290_c12
   MNXM8 + MNXM90126 → MNXM1 + MNXM10 + MNXM1107898  (cytosol_12)
   Genes: HLV32_RS07415

27552. MNXR134942_c12
   MNXM1 + MNXM10 + MNXM8150 → MNXM8 + MNXM8148  (cytosol_12)
   Genes: HLV32_RS02995

27553. MNXR101439_c12
   MNXM8 + MNXM1107192 → MNXM1 + MNXM10 + MNXM46  (cytosol_12)
   Genes: HLV32_RS06115 or HLV32_RS07120 or HLV32_RS07990 or HLV32_RS09270

27554. MNXR134946_c12
   MNXM1 + MNXM10 + MNXM8016 → MNXM8 + MNXM6637  (cytosol_12)
   Genes: HLV32_RS02995

27555. MNXR101446_c12
   MNXM8 + MNXM1107192 → MNXM10 + MNXM23 + MNXM13  (cytosol_12)
   Genes: HLV32_RS03340

27556. MNXR134935_c12
   MNXM1 + MNXM10 + MNXM8024 → MNXM8 + MNXM8022  (cytosol_12)
   Genes: HLV32_RS02995

27557. MNXR101667_c12
   MNXM8 + MNXM1105058 + MNXM727276 → MNXM10 + MNXM13 + MNXM1106156  (cytosol_12)

27558. MNXR134930_c12
   MNXM1 + MNXM10 + MNXM8149 → MNXM8 + MNXM8147  (cytosol_12)
   Genes: HLV32_RS02995

27559. MNXR188458_c12
   MNXM8 + MNXM1102150 → MNXM10 + MNXM511  (cytosol_12)
   Genes: HLV32_RS02960

27560. MNXR134944_c12
   MNXM1 + MNXM10 + MNXM8221 → MNXM8 + MNXM8219  (cytosol_12)
   Genes: HLV32_RS02995

27561. MNXR145755_c12
   H2O + MNXM8 → 2 MNXM1 + MNXM728294 + MNXM355  (cytosol_12)
   Genes: HLV32_RS10915

27562. MNXR106446_c12
   2 MNXM1 + MNXM735438 + MNXM291 → MNXM732620 + 2 MNXM13  (cytosol_12)
   Genes: HLV32_RS06645

27563. MNXR146538_c12
   MNXM732620 + MNXM741334 → 2 H2O + MNXM729076  (cytosol_12)
   Genes: HLV32_RS10565

27564. MNXR122198_c12
   MNXM732620 + MNXM916 → H2O + MNXM13 + MNXM792  (cytosol_12)

27565. MNXR191197_c12
   2 MNXM1 + 2 MNXM1107908 → MNXM735438 + MNXM732620  (cytosol_12)
   Genes: HLV32_RS05815

27566. MNXR95227_c12
   MNXM735438 + MNXM494 → MNXM1 + MNXM276 + MNXM39  (cytosol_12)

27567. MNXR95958_c12
   MNXM1 + MNXM696 → H2O + MNXM13 + MNXM741664  (cytosol_12)
   Genes: HLV32_RS01530

27568. MNXR126234_c12
   MNXM20 + MNXM741664 → MNXM741173 + MNXM730221  (cytosol_12)
   Genes: HLV32_RS09845

27569. MNXR126234_c12_r
   MNXM741173 + MNXM730221 → MNXM20 + MNXM741664  (cytosol_12)
   Genes: HLV32_RS09845

27570. MNXR104301_c12
   MNXM20 + MNXM729177 → MNXM741173 + MNXM1563  (cytosol_12)

27571. MNXR100024_c12
   MNXM3 + MNXM729302 + MNXM741173 → MNXM1 + MNXM40333 + MNXM9 + MNXM37  (cytosol_12)
   Genes: HLV32_RS04120

27572. MNXR189836_c12
   MNXM1 + MNXM73 + MNXM1104559 → MNXM23 + MNXM1103428  (cytosol_12)
   Genes: HLV32_RS08965

27573. MNXR189906_c12
   MNXM1103428 + MNXM1103104 → MNXM1 + MNXM1104559 + MNXM1104823  (cytosol_12)
   Genes: HLV32_RS06470

27574. MNXR190163_c12_r
   MNXM40333 + MNXM1104559 → MNXM728294 + MNXM1103428  (cytosol_12)
   Genes: HLV32_RS04940

27575. MNXR173116_c12
   MNXM1103428 + MNXM1107898 → MNXM1 + MNXM1104559 + MNXM1106095  (cytosol_12)
   Genes: HLV32_RS08970

27576. MNXR191992_c12
   MNXM1 + MNXM1107904 → MNXM13 + MNXM1106156  (cytosol_12)
   Genes: HLV32_RS00110 and HLV32_RS00095 or HLV32_RS01005

27577. MNXR106756_c12_r
   MNXM46 + MNXM1106156 → MNXM23 + MNXM1107904  (cytosol_12)
   Genes: HLV32_RS00095 or HLV32_RS01005

27578. MNXR106756_c12
   MNXM23 + MNXM1107904 → MNXM46 + MNXM1106156  (cytosol_12)
   Genes: HLV32_RS00095 or HLV32_RS01005

27579. MNXR103099_c12
   MNXM3 + MNXM46 → MNXM40333 + MNXM73 + MNXM13  (cytosol_12)
   Genes: HLV32_RS08340

27580. MNXR146317_c12
   MNXM40333 + MNXM741334 → H2O + MNXM735047 + MNXM729079  (cytosol_12)
   Genes: HLV32_RS08160 and HLV32_RS08155

27581. MNXR146530_c12
   MNXM1 + MNXM738702 + MNXM729079 → MNXM5 + MNXM741334  (cytosol_12)
   Genes: HLV32_RS05445

27582. MNXR145250_c12
   MNXM5 + MNXM1103903 → MNXM1 + MNXM738702 + MNXM730402  (cytosol_12)
   Genes: HLV32_RS10415

27583. MNXR192572_c12
   MNXM1 + MNXM1105740 → MNXM159 + MNXM13  (cytosol_12)
   Genes: HLV32_RS00110 and HLV32_RS00095 or HLV32_RS01005

27584. MNXR109104_c12_r
   MNXM159 + MNXM729302 + MNXM1093360 → H2O + MNXM1676  (cytosol_12)
   Genes: HLV32_RS10945

27585. MNXR109104_c12
   H2O + MNXM1676 → MNXM159 + MNXM729302 + MNXM1093360  (cytosol_12)
   Genes: HLV32_RS10945

27586. MNXR104315_c12_r
   MNXM159 + MNXM729302 + MNXM732923 → H2O + MNXM731932  (cytosol_12)
   Genes: HLV32_RS10945

27587. MNXR104315_c12
   H2O + MNXM731932 → MNXM159 + MNXM729302 + MNXM732923  (cytosol_12)
   Genes: HLV32_RS10945

27588. MNXR96060_c12
   MNXM3 + MNXM729302 + MNXM1108206 → 2 MNXM1 + MNXM11 + MNXM728294 + MNXM1107821  (cytosol_12)
   Genes: HLV32_RS07330 or HLV32_RS12165

27589. MNXR137145_c12_r
   MNXM29 + MNXM1107821 → H2O + MNXM8664  (cytosol_12)
   Genes: HLV32_RS00360

27590. MNXR137145_c12
   H2O + MNXM8664 → MNXM29 + MNXM1107821  (cytosol_12)
   Genes: HLV32_RS00360

27591. MNXR100352_c12
   H2O + MNXM29 + MNXM735438 → MNXM69 + MNXM729302 + MNXM732620  (cytosol_12)
   Genes: HLV32_RS10505

27592. MNXR104361_c12
   MNXM69 + MNXM737787 → MNXM29 + MNXM392  (cytosol_12)

27593. MNXR188155_c12
   MNXM29 + MNXM1102072 → MNXM1 + MNXM1102167 + MNXM300  (cytosol_12)
   Genes: HLV32_RS01855

27594. MNXR152916_c12
   H2O + MNXM1102167 → MNXM168 + MNXM731818  (cytosol_12)
   Genes: HLV32_RS10780

27595. MNXR146171_c12_r
   MNXM168 + MNXM1108138 → MNXM9 + MNXM625  (cytosol_12)
   Genes: HLV32_RS05110 or HLV32_RS05115

27596. MNXR97079_c12
   MNXM3 + MNXM625 → MNXM1 + MNXM40333 + MNXM432  (cytosol_12)
   Genes: HLV32_RS07065 or HLV32_RS12480

27597. MNXR191945_c12
   MNXM1 + MNXM738702 + MNXM1108073 → MNXM5 + MNXM9 + MNXM739946  (cytosol_12)
   Genes: HLV32_RS10865

27598. MNXR191204_c12
   MNXM5 + MNXM89661 → MNXM1 + MNXM738702 + MNXM1093495  (cytosol_12)
   Genes: HLV32_RS09760

27599. MNXR191204_c12_r
   MNXM1 + MNXM738702 + MNXM1093495 → MNXM5 + MNXM89661  (cytosol_12)
   Genes: HLV32_RS09760

27600. MNXR107242_c12
   MNXM5 + MNXM727276 + MNXM4498 → MNXM1 + MNXM738702 + MNXM443  (cytosol_12)
   Genes: HLV32_RS02905 or HLV32_RS09700

27601. MNXR152845_c12
   MNXM1 + MNXM738702 + MNXM1104633 → MNXM5 + MNXM1106160  (cytosol_12)
   Genes: HLV32_RS03950

27602. MNXR150904_c12_r
   MNXM1106160 + MNXM740696 → MNXM1 + MNXM727276 + MNXM728536  (cytosol_12)
   Genes: HLV32_RS11160

27603. MNXR190575_c12
   H2O + MNXM1 + MNXM1105760 → MNXM729302 + MNXM1103335  (cytosol_12)

27604. MNXR132656_c12
   MNXM9 + MNXM1103335 → MNXM732487 + MNXM1103205  (cytosol_12)
   Genes: HLV32_RS05110 or HLV32_RS05115

27605. MNXR146175_c12_r
   MNXM733114 + MNXM1103205 → MNXM9 + MNXM1103400  (cytosol_12)
   Genes: HLV32_RS05110 or HLV32_RS05115

27606. MNXR146175_c12
   MNXM9 + MNXM1103400 → MNXM733114 + MNXM1103205  (cytosol_12)
   Genes: HLV32_RS05110 or HLV32_RS05115

27607. MNXR132656_c12_r
   MNXM732487 + MNXM1103205 → MNXM9 + MNXM1103335  (cytosol_12)
   Genes: HLV32_RS05110 or HLV32_RS05115

27608. MNXR145639_c12
   MNXM9 + MNXM1104130 → MNXM1093344 + MNXM1106065  (cytosol_12)

27609. MNXR188425_c12
   H2O + MNXM1093344 → MNXM1137670 + MNXM1104039  (cytosol_12)
   Genes: HLV32_RS12120

27610. MNXR188423_c12
   H2O + MNXM1104039 → MNXM1137670 + MNXM1104617  (cytosol_12)
   Genes: HLV32_RS12120

27611. MNXR188421_c12
   H2O + MNXM1104617 → MNXM1137670 + MNXM1104527  (cytosol_12)
   Genes: HLV32_RS12120

27612. MNXR183534_c12
   H2O + MNXM1104527 → MNXM1137670 + MNXM1106000  (cytosol_12)
   Genes: HLV32_RS12120

27613. MNXR184967_c12
   H2O + MNXM1106000 → 2 MNXM1137670  (cytosol_12)
   Genes: HLV32_RS02185 or HLV32_RS12120

27614. MNXR159542_c12_r
   MNXM1137670 → MNXM1105842  (cytosol_12)

27615. MNXR152967_c12
   MNXM3 + MNXM1105842 → MNXM1 + MNXM40333 + MNXM1105857  (cytosol_12)
   Genes: HLV32_RS11710

27616. MNXR191977_c12
   MNXM1105857 → MNXM1107898  (cytosol_12)
   Genes: HLV32_RS06585

27617. MNXR106812_c12
   MNXM1107898 + MNXM739946 → MNXM258 + MNXM186  (cytosol_12)
   Genes: HLV32_RS02925

27618. MNXR106991_c12
   MNXM736417 + MNXM186 → MNXM460 + MNXM739946  (cytosol_12)
   Genes: HLV32_RS02925

27619. MNXR97364_c12
   MNXM73 + MNXM460 → MNXM23 + MNXM77  (cytosol_12)
   Genes: (HLV32_RS05410 and HLV32_RS05405) or (HLV32_RS05410 and HLV32_RS06950) or (HLV32_RS06945 and HLV32_RS06950) or (HLV32_RS05400 and HLV32_RS11670 and HLV32_RS11675)

27620. MNXR103067_c12
   H2O + MNXM23 + MNXM232 → MNXM26 + MNXM13 + MNXM191  (cytosol_12)
   Genes: HLV32_RS00835

27621. MNXR152866_c12_r
   MNXM1 + MNXM26 + MNXM732926 → MNXM1094289 + MNXM418  (cytosol_12)
   Genes: HLV32_RS10965 or HLV32_RS10950

27622. MNXR152864_c12
   MNXM1094289 + MNXM418 → MNXM26 + MNXM732925  (cytosol_12)
   Genes: HLV32_RS10965

27623. MNXR134353_c12_r
   MNXM1 + MNXM26 + MNXM729663 → MNXM738068 + MNXM739517  (cytosol_12)
   Genes: HLV32_RS10945

27624. MNXR188694_c12
   MNXM738068 + MNXM1103718 + MNXM735771 → MNXM1 + MNXM9 + MNXM1102191 + MNXM730898  (cytosol_12)
   Genes: HLV32_RS10450 or HLV32_RS10445

27625. MNXR190870_c12_r
   MNXM40333 + MNXM1102191 → MNXM3 + MNXM1103302  (cytosol_12)
   Genes: HLV32_RS04460

27626. MNXR95647_c12
   MNXM3 + MNXM147036 → 3 MNXM1 + MNXM40333 + MNXM1105983  (cytosol_12)

27627. MNXR136143_c12
   H2O + MNXM1105983 → MNXM9 + 0.5 MNXM735438 + MNXM1104899 + MNXM734590  (cytosol_12)
   Genes: HLV32_RS02830 or HLV32_RS05450

27628. MNXR188235_c12
   MNXM3 + MNXM1104899 → MNXM1 + MNXM40333 + MNXM1104391  (cytosol_12)
   Genes: HLV32_RS02720 or HLV32_RS05060

27629. MNXR103045_c12
   MNXM3 + MNXM1104391 → MNXM40333 + MNXM1101289  (cytosol_12)
   Genes: HLV32_RS02720 or HLV32_RS05060

27630. MNXR94806_c12
   H2O + MNXM1101289 → MNXM1 + MNXM9 + MNXM1104391  (cytosol_12)
   Genes: HLV32_RS12955

27631. MNXR107089_c12
   MNXM1 + MNXM738702 + MNXM1102789 → MNXM5 + MNXM727276 + MNXM4534  (cytosol_12)
   Genes: HLV32_RS02905 or HLV32_RS09700

27632. MNXR107089_c12_r
   MNXM5 + MNXM727276 + MNXM4534 → MNXM1 + MNXM738702 + MNXM1102789  (cytosol_12)
   Genes: HLV32_RS02905 or HLV32_RS09700

27633. MNXR191232_c12
   MNXM1 + MNXM1108073 → MNXM892  (cytosol_12)
   Genes: HLV32_RS05095

27634. MNXR126095_c12
   H2O + MNXM892 → 2 MNXM1 + MNXM9 + MNXM727604  (cytosol_12)
   Genes: HLV32_RS05095

27635. MNXR152648_c12
   MNXM1 + MNXM732866 + MNXM1024 → MNXM13 + MNXM740145  (cytosol_12)
   Genes: HLV32_RS00960 and HLV32_RS00955

27636. MNXR153363_c12_r
   MNXM727276 + MNXM740145 → MNXM1104531 + MNXM1277  (cytosol_12)
   Genes: HLV32_RS00965

27637. MNXR190202_c12
   MNXM1104531 + MNXM1277 → MNXM1 + MNXM727276 + MNXM740144  (cytosol_12)

27638. MNXR107141_c12
   MNXM1 + MNXM738702 + MNXM773 → H2O + MNXM5 + MNXM274  (cytosol_12)
   Genes: HLV32_RS10215

27639. MNXR188489_c12
   H2O + MNXM3 + MNXM1104453 + MNXM274 → MNXM1 + MNXM40333 + MNXM9 + MNXM11 + MNXM1108016  (cytosol_12)
   Genes: HLV32_RS08860

27640. MNXR100734_c12
   MNXM1 + MNXM738702 + MNXM361 → MNXM5 + MNXM353  (cytosol_12)
   Genes: HLV32_RS06285

27641. MNXR94991_c12
   H2O + MNXM5 + MNXM422 → 2 MNXM1 + MNXM738702 + MNXM192  (cytosol_12)
   Genes: HLV32_RS06770

27642. MNXR190426_c12
   MNXM1 + MNXM8 + MNXM727276 + MNXM263 → MNXM10 + MNXM13 + MNXM1104451  (cytosol_12)
   Genes: HLV32_RS00970 or HLV32_RS00965

27643. MNXR135785_c12
   MNXM1 + MNXM10 + MNXM728720 → MNXM8 + MNXM162484  (cytosol_12)
   Genes: HLV32_RS02995

27644. MNXR135728_c12
   MNXM1 + MNXM162484 + MNXM734212 → MNXM740696 + MNXM737491  (cytosol_12)

27645. MNXR153311_c12
   MNXM1103718 + MNXM737491 → MNXM1 + MNXM11 + MNXM736454  (cytosol_12)
   Genes: HLV32_RS04650

27646. MNXR145174_c12
   MNXM1 + MNXM738702 + MNXM1103802 → MNXM5 + MNXM162788  (cytosol_12)
   Genes: HLV32_RS11155

27647. MNXR118585_c12
   H2O + MNXM162788 → MNXM1 + MNXM727276 + MNXM1104965  (cytosol_12)
   Genes: HLV32_RS12145

27648. MNXR145221_c12
   2 MNXM1 + 2 MNXM738702 + MNXM1104235 → 2 MNXM5 + MNXM727276 + MNXM1105057  (cytosol_12)
   Genes: HLV32_RS04360

27649. MNXR188391_c12
   MNXM1103553 + MNXM1105057 → MNXM1 + MNXM1103285 + MNXM738283  (cytosol_12)
   Genes: HLV32_RS06355

27650. MNXR188121_c12_r
   MNXM1103285 + MNXM735047 → MNXM286 + MNXM1101285  (cytosol_12)
   Genes: HLV32_RS02740

27651. MNXR101884_c12
   MNXM8 + MNXM286 → MNXM1 + MNXM5 + MNXM735047  (cytosol_12)
   Genes: HLV32_RS00635

27652. MNXR153326_c12
   MNXM1 + MNXM3 + MNXM736654 → MNXM40333 + MNXM436  (cytosol_12)
   Genes: HLV32_RS02740

27653. MNXR95450_c12_r
   2 MNXM40333 → MNXM3 + MNXM728294  (cytosol_12)
   Genes: HLV32_RS04940

27654. MNXR190176_c12
   MNXM3 + MNXM1105881 → MNXM1 + MNXM40333 + MNXM1105998  (cytosol_12)
   Genes: HLV32_RS07680

27655. MNXR95804_c12
   MNXM1105998 → MNXM1105999  (cytosol_12)
   Genes: HLV32_RS09550

27656. MNXR95804_c12_r
   MNXM1105999 → MNXM1105998  (cytosol_12)
   Genes: HLV32_RS09550

27657. MNXR107385_c12
   MNXM1 + MNXM738702 + MNXM953 → MNXM5 + MNXM727276 + MNXM2283  (cytosol_12)
   Genes: HLV32_RS02905 or HLV32_RS09700

27658. MNXR107385_c12_r
   MNXM5 + MNXM727276 + MNXM2283 → MNXM1 + MNXM738702 + MNXM953  (cytosol_12)
   Genes: HLV32_RS02905 or HLV32_RS09700

27659. MNXR145409_c12
   MNXM1 + MNXM738702 + MNXM310 → MNXM5 + MNXM732880  (cytosol_12)
   Genes: HLV32_RS02545 or HLV32_RS07465 or HLV32_RS07765 or HLV32_RS07610 or HLV32_RS08420 or HLV32_RS10415

27660. MNXR107366_c12
   MNXM5 + MNXM727276 + MNXM858 → MNXM1 + MNXM738702 + MNXM406  (cytosol_12)
   Genes: HLV32_RS02905 or HLV32_RS09700

27661. MNXR147613_c12
   MNXM1 + MNXM73 + MNXM735704 → MNXM23 + MNXM729018  (cytosol_12)
   Genes: HLV32_RS08965

27662. MNXR96038_c12
   MNXM23 + MNXM739527 → MNXM1105732 + MNXM1037  (cytosol_12)
   Genes: HLV32_RS01315

27663. MNXR96038_c12_r
   MNXM1105732 + MNXM1037 → MNXM23 + MNXM739527  (cytosol_12)
   Genes: HLV32_RS01315

27664. MNXR113514_c12
   MNXM23 + MNXM361 → H2O + MNXM1 + MNXM1137652  (cytosol_12)
   Genes: HLV32_RS00820 and HLV32_RS11315

27665. MNXR113514_c12_r
   H2O + MNXM1 + MNXM1137652 → MNXM23 + MNXM361  (cytosol_12)
   Genes: HLV32_RS00820 and HLV32_RS11315

27666. MNXR191256_c12_r
   MNXM23 + MNXM732376 → MNXM1105058 + MNXM1105732  (cytosol_12)

27667. MNXR95618_c12
   MNXM1105732 + MNXM69 → MNXM23 + MNXM29  (cytosol_12)
   Genes: HLV32_RS04225 or HLV32_RS10800

27668. MNXR154210_c12_r
   MNXM23 + MNXM148281 → MNXM1103847 + MNXM256  (cytosol_12)

27669. MNXR142260_c12_r
   MNXM256 + MNXM740145 → MNXM1024 + MNXM739354  (cytosol_12)
   Genes: HLV32_RS00960 and HLV32_RS00955

27670. MNXR152695_c12
   MNXM1 + MNXM1024 + MNXM404 → MNXM13 + MNXM730790  (cytosol_12)
   Genes: HLV32_RS00960 and HLV32_RS00955

27671. MNXR153366_c12_r
   MNXM727276 + MNXM730790 → MNXM1277 + MNXM1104535  (cytosol_12)
   Genes: HLV32_RS00965

27672. MNXR192634_c12
   MNXM1105936 + MNXM1104535 → MNXM1105762 + MNXM1104459  (cytosol_12)

27673. MNXR195395_c12
   MNXM3 + MNXM60 + MNXM1104459 → MNXM1 + MNXM40333 + MNXM9 + MNXM1137668  (cytosol_12)
   Genes: HLV32_RS12970

27674. MNXR195397_c12
   H2O + MNXM1137668 → MNXM1104235  (cytosol_12)

27675. MNXR195397_c12_r
   MNXM1104235 → H2O + MNXM1137668  (cytosol_12)

27676. MNXR146814_c12
   MNXM1 + MNXM738702 + MNXM728262 → MNXM5 + MNXM528  (cytosol_12)
   Genes: HLV32_RS03150 or HLV32_RS03855 or HLV32_RS05500

27677. MNXR134314_c12
   MNXM5 + MNXM602 → MNXM1 + MNXM738702 + MNXM114461  (cytosol_12)
   Genes: HLV32_RS01565

27678. MNXR134314_c12_r
   MNXM1 + MNXM738702 + MNXM114461 → MNXM5 + MNXM602  (cytosol_12)
   Genes: HLV32_RS01565

27679. MNXR97779_c12
   MNXM5 + MNXM593 → MNXM1 + MNXM738702 + MNXM959  (cytosol_12)
   Genes: HLV32_RS03850 or HLV32_RS05715

27680. MNXR97076_c12
   H2O + MNXM1 + MNXM625 → MNXM729302 + MNXM935  (cytosol_12)

27681. MNXR188147_c12
   MNXM3 + MNXM729302 + MNXM1104385 → 3 MNXM1 + MNXM11 + MNXM728294 + MNXM1101285  (cytosol_12)
   Genes: HLV32_RS05170

27682. MNXR107738_c12
   MNXM1 + MNXM738702 + MNXM1562 → MNXM5 + MNXM4041  (cytosol_12)
   Genes: HLV32_RS00970 or HLV32_RS02805

27683. MNXR107551_c12
   MNXM5 + MNXM727276 + MNXM1107985 → MNXM1 + MNXM738702 + MNXM987  (cytosol_12)
   Genes: HLV32_RS02905 or HLV32_RS09700

27684. MNXR107828_c12
   H2O + MNXM1 + MNXM728946 → MNXM729302 + MNXM1762  (cytosol_12)
   Genes: HLV32_RS11015

27685. MNXR108009_c12
   2 H2O + MNXM3 + MNXM1762 → 2 MNXM1 + MNXM40333 + MNXM9 + MNXM1760  (cytosol_12)
   Genes: HLV32_RS06985 and HLV32_RS06990

27686. MNXR107872_c12
   MNXM1 + MNXM738702 + MNXM1103496 → MNXM5 + MNXM716  (cytosol_12)
   Genes: HLV32_RS06770

27687. MNXR152945_c12
   H2O + MNXM5 + MNXM473 → MNXM1 + MNXM738702 + MNXM737266  (cytosol_12)
   Genes: HLV32_RS06770

27688. MNXR192338_c12
   MNXM1 + MNXM738702 + MNXM1106007 → MNXM5 + MNXM1093479  (cytosol_12)
   Genes: HLV32_RS03950

27689. MNXR147597_c12
   MNXM5 + MNXM1118 → MNXM1 + MNXM738702 + MNXM732881  (cytosol_12)
   Genes: HLV32_RS02545 or HLV32_RS10415

27690. MNXR190551_c12
   MNXM1 + MNXM738702 + MNXM1104661 → MNXM5 + MNXM1104435  (cytosol_12)
   Genes: HLV32_RS03950

27691. MNXR190503_c12
   MNXM1104266 + MNXM1104435 → MNXM727276 + MNXM1103776  (cytosol_12)
   Genes: HLV32_RS04360